One subsystem of BT (cumbof/muODE), a genome-scale metabolic model of an organism or community that the file does not name: 12 reactions and 5 genes.

1. Chorismate pyruvatemutase, EC 5.4.99.5
   Chorismate -> Prephenate  (cytosol)
   Genes: CP092641_1_1828
   KEGG R01715; MetaNetX MNXR96708

2. L-arogenate:2-oxoglutarate aminotransferase, EC 2.6.1.1, 2.6.1.57, 2.6.1.27
   Oxaloacetate + Pretyrosine <-> L-Aspartate + Prephenate  (cytosol)
   Genes: CP092641_1_1259 or CP092641_1_1607 or CP092641_1_274 or CP092641_1_3452
   KEGG R01731; MetaNetX MNXR107146

3. L-Aspartate:2-oxoglutarate aminotransferase, EC 2.6.1.1, 2.6.1.57, 2.6.1.27
   2-Oxoglutarate + L-Aspartate <-> L-Glutamate + Oxaloacetate  (cytosol)
   Genes: CP092641_1_1259 or CP092641_1_1607 or CP092641_1_274 or CP092641_1_3452
   KEGG R00355; MetaNetX MNXR96079

4. L-Tryptophan:2-oxoglutarate aminotransferase, EC 2.6.1.1, 2.6.1.57, 2.6.1.27
   2-Oxoglutarate + L-Tryptophan <-> L-Glutamate + Indolepyruvate  (cytosol)
   Genes: CP092641_1_1259 or CP092641_1_1607 or CP092641_1_274 or CP092641_1_3452
   KEGG R00684; MetaNetX MNXR104947

5. L-Phenylalanine:2-oxoglutarate aminotransferase, EC 2.6.1.1, 2.6.1.57, 2.6.1.27
   2-Oxoglutarate + L-Phenylalanine <-> L-Glutamate + Phenylpyruvate  (cytosol)
   Genes: CP092641_1_1259 or CP092641_1_1607 or CP092641_1_274 or CP092641_1_3452
   MetaNetX MNXR102631

6. L-Tyrosine:2-oxoglutarate aminotransferase, EC 2.6.1.1, 2.6.1.57, 2.6.1.27
   2-Oxoglutarate + L-Tyrosine <-> L-Glutamate + p-hydroxyphenylpyruvate  (cytosol)
   Genes: CP092641_1_1259 or CP092641_1_1607 or CP092641_1_274 or CP092641_1_3452
   KEGG R00734; MetaNetX MNXR105000

7. L-Cysteine:2-oxoglutarate aminotransferase, EC 2.6.1.1, 2.6.1.57, 2.6.1.27
   2-Oxoglutarate + L-Cysteine <-> L-Glutamate + Mercaptopyruvate  (cytosol)
   Genes: CP092641_1_1259 or CP092641_1_1607 or CP092641_1_274 or CP092641_1_3452
   KEGG R00895, R00896; MetaNetX MNXR96990

8. L-Cysteate:2-oxoglutarate aminotransferase, EC 2.6.1.1, 2.6.1.57, 2.6.1.27
   2-Oxoglutarate + L-Cysteate <-> L-Glutamate + 3-Sulfopyruvate  (cytosol)
   Genes: CP092641_1_1259 or CP092641_1_1607 or CP092641_1_274 or CP092641_1_3452
   KEGG R02433; MetaNetX MNXR95161

9. 3-Sulfino-L-alanine:2-oxoglutarate aminotransferase, EC 2.6.1.1, 2.6.1.57, 2.6.1.27
   2-Oxoglutarate + 3-Sulfinoalanine <-> L-Glutamate + 3-Sulfinopyruvate  (cytosol)
   Genes: CP092641_1_1259 or CP092641_1_1607 or CP092641_1_274 or CP092641_1_3452
   KEGG R02619; MetaNetX MNXR107620

10. 5-Hydroxy-L-tryptophan:2-oxoglutarate aminotransferase, EC 2.6.1.1, 2.6.1.57, 2.6.1.27
   2-Oxoglutarate + 5-Hydroxy-L-tryptophan <-> L-Glutamate + 5-Hydroxyindolepyruvate  (cytosol)
   Genes: CP092641_1_1259 or CP092641_1_1607 or CP092641_1_274 or CP092641_1_3452
   MetaNetX MNXR107675

11. 2-keto-4-methylthiobutyrate transamination, EC 2.6.1.1, 2.6.1.57, 2.6.1.27
   L-Glutamate + 4-methylthio 2-oxobutyrate <-> 2-Oxoglutarate + L-Methionine  (cytosol)
   Genes: CP092641_1_1259 or CP092641_1_1607 or CP092641_1_274 or CP092641_1_3452
   KEGG R07396; MetaNetX MNXR95923

12. L-erythro-4-Hydroxyglutamate:2-oxoglutarate aminotransferase, EC 2.6.1.1, 2.6.1.57, 2.6.1.27
   2-Oxoglutarate + (2S,4R)-2-amino-4-hydroxypentanedioate <-> L-Glutamate + (2R)-2-hydroxy-4-oxopentanedioate  (cytosol)
   Genes: CP092641_1_1259 or CP092641_1_1607 or CP092641_1_274 or CP092641_1_3452

Genes: CP092641_1_1259, CP092641_1_1607, CP092641_1_274, CP092641_1_3452, CP092641_1_1828

Subsystem: L-phenylalanine biosynthesis I